Exchange/demand reaction in Ralstonia pickettii NBRC 102503
Subsystem of AGORA2 Ralstonia pickettii NBRC 102503, a genome-scale metabolic model of Ralstonia pickettii NBRC 102503, version 2.01. It holds 150 reactions and 105 genes.

1. Demand for ATP, Cytosolic
   ATP + H2O => ADP + H+ + phosphate  (cytosol)
   MetaNetX MNXR892

2. DNA replication
   => DNA replication  (cytosol)
   Genes: RP3_RS10245 and RP3_RS00920 and RP3_RS11200 and unknown genes and RP3_RS07985 and RP3_RS20715 and unknown gene and RP3_RS20720 and RP3_RS08630 and unknown gene and RP3_RS01225 and RP3_RS11020 and RP3_RS07370 and RP3_RS08870 and RP3_RS00930 and RP3_RS17400 and RP3_RS11105 and RP3_RS20040 and (RP3_RS20725 or RP3_RS09805) and unknown gene and RP3_RS06965 and RP3_RS07995

3. Protein biosynthesis
   => Protein biosynthesis  (cytosol)
   Genes: unknown gene and RP3_RS21305 and RP3_RS13640 and RP3_RS13690 and RP3_RS15865 and RP3_RS13745 and RP3_RS13730 and RP3_RS15290 and RP3_RS13715 and RP3_RS15590 and RP3_RS13675 and RP3_RS01065 and RP3_RS12680 and RP3_RS15850 and RP3_RS12970 and RP3_RS13650 and RP3_RS13710 and RP3_RS12675 and RP3_RS08025 and RP3_RS13705 and RP3_RS15280 and RP3_RS11205 and RP3_RS18945 and RP3_RS10255 and RP3_RS00045 and RP3_RS15455 and RP3_RS21335 and RP3_RS14865 and RP3_RS13700 and RP3_RS10460 and RP3_RS14860 and RP3_RS01355 and RP3_RS07090 and RP3_RS18720 and RP3_RS09665 and RP3_RS13820 and RP3_RS15845 and RP3_RS13615 and RP3_RS13815 and RP3_RS09165 and RP3_RS13665 and RP3_RS13600 and RP3_RS07565 and RP3_RS13680 and RP3_RS16470 and RP3_RS13645 and RP3_RS13685 and RP3_RS13825 and RP3_RS13750 and RP3_RS00060 and RP3_RS00540 and RP3_RS13720 and RP3_RS13590 and RP3_RS13695 and RP3_RS09230 and RP3_RS15840 and RP3_RS07570 and RP3_RS01050 and RP3_RS00165 and RP3_RS13610 and RP3_RS13605 and RP3_RS13725 and RP3_RS12605 and RP3_RS07555 and RP3_RS13655 and RP3_RS00645 and RP3_RS15855 and RP3_RS09170 and RP3_RS13630 and RP3_RS12695 and RP3_RS15460 and RP3_RS15430 and RP3_RS13670 and RP3_RS13660 and unknown gene and RP3_RS13635 and RP3_RS20730

4. RNA transcription
   => RNA transcription  (cytosol)
   Genes: RP3_RS20735 and RP3_RS13805 and RP3_RS13810 and RP3_RS16840 and RP3_RS11100 and RP3_RS13595 and RP3_RS12540 and unknown gene and RP3_RS07385 and unknown gene and RP3_RS19060 and RP3_RS00465 and RP3_RS01055

Boundary reactions, cytosol, leaves the system: 4-Hydroxy-benzyl alcohol; 5-deoxyribose; 5-Methylthio-D-ribose; 5-Deoxyadenosine; KDO(2)-lipid IV(A) with laurate.

Boundary reactions, extracellular space, both ways: meso-2,6-Diaminoheptanedioate; 2-Hydroxyphenylacetate; (3,4-dihydroxyphenyl)acetate; Malonate; L-cysteate(1-); Acetate; N-acetyl-D-glucosamine; Adenosylcobalamin; 2-Oxoglutarate; L-alanine; L-alanyl-L-aspartate; L-alanyl-L-glutamine; L-alanyl-L-glutamate; L-alanylglycine; L-alanyl-L-histidine; L-alanyl-L-leucine; L-alanyl-L-threonine; Allantoin; L-arabinose; Arbutin; L-asparagine; arsenite; arsenate; L-aspartate; (R)-3-hydroxybutyrate; butanesulfonate; calcium(2+); Cob(I)alamin; Cob(II)alamin; Cadmium; cellobiose; L-cysteinylglycine; Citrate; Chloride; Carbon dioxide; Co2+; cytosine; Cu2+; L-cysteine; 2-deoxy-D-ribose; ethanesulfonate; Fe2+; Fe3+; Formate; D-Fructose; Fumarate; D-Galactose; D-Galactarate; galactitol; D-Galacturonate; D-Glucosamine; glycolaldehyde; D-glucose; D-gluconate; D-glucarate(2-); D-glucuronate; L-glutamate; Glycine; Glycyl-L-asparagine; Glycyl-L-aspartate; glycine betaine; Glycerol; Glycerol 3-phosphate; Gly-Cys; Glycyl-L-glutamine; Glycyl-L-glutamate; Glycylleucine; Glycyl-L-methionine; Glycylphenylalanine; Glycylproline; Glycyl-L-tyrosine; proton; Water; hexanesulfonate; Hg2+; L-histidine; Hypoxanthine; L-isoleucine; Isethionic acid; potassium; D-lactate; L-lactate; Lactose; L-leucine; L-lysine; L-malate; Maltose; maltotriose; D-Mannose; methanol; D-Methionine; L-methionine; L-methionyl-L-alanine; L-methionine-R-sulfoxide; L-Methionine Sulfoxide; magnesium; methylammonium; Mn2+; D-Mannitol; 3-(n-Morpholino)Propanesulfonic Acid; Menaquinone 7; methanesulfonate; Nitrous oxide; Sodium; Ammonium; Nitric oxide; Nitrite; Nitrate; O2; octadecanoate (n-C18:0); oxalate(2-); phenylacetate; Lead; L-phenylalanine; Protoheme; hydrogenphosphate; Diphosphate; L-proline; Putrescine; pullulan (n=1200 repeat units, alpha-1,4 and alph-1,6 bounds); Pyruvate; D-ribose; Salicin; D-glucitol; L-serine; sulfate; Spermidine; Succinate; Sucrose; sulfoacetate; Taurine; Thiamin; Trehalose; thiosulfate(2-); tetradecanoate (n-C14:0); uracil; L-valine; Xanthine; aldehydo-D-xylose; Zinc.

Boundary reactions, cytosol, both ways: Produced biomass.

Genes: RP3_RS10245, RP3_RS00920, RP3_RS11200, RP3_RS07985, RP3_RS20715, RP3_RS20720, RP3_RS08630, RP3_RS01225, RP3_RS11020, RP3_RS07370, RP3_RS08870, RP3_RS00930, RP3_RS17400, RP3_RS11105, RP3_RS20040, RP3_RS20725, RP3_RS09805, RP3_RS06965, RP3_RS07995, RP3_RS21305, RP3_RS13640, RP3_RS13690, RP3_RS15865, RP3_RS13745, RP3_RS13730, RP3_RS15290, RP3_RS13715, RP3_RS15590, RP3_RS13675, RP3_RS01065, RP3_RS12680, RP3_RS15850, RP3_RS12970, RP3_RS13650, RP3_RS13710, RP3_RS12675, RP3_RS08025, RP3_RS13705, RP3_RS15280, RP3_RS11205, RP3_RS18945, RP3_RS10255, RP3_RS00045, RP3_RS15455, RP3_RS21335, RP3_RS14865, RP3_RS13700, RP3_RS10460, RP3_RS14860, RP3_RS01355, RP3_RS07090, RP3_RS18720, RP3_RS09665, RP3_RS13820, RP3_RS15845, RP3_RS13615, RP3_RS13815, RP3_RS09165, RP3_RS13665, RP3_RS13600, RP3_RS07565, RP3_RS13680, RP3_RS16470, RP3_RS13645, RP3_RS13685, RP3_RS13825, RP3_RS13750, RP3_RS00060, RP3_RS00540, RP3_RS13720, RP3_RS13590, RP3_RS13695, RP3_RS09230, RP3_RS15840, RP3_RS07570, RP3_RS01050, RP3_RS00165, RP3_RS13610, RP3_RS13605, RP3_RS13725, RP3_RS12605, RP3_RS07555, RP3_RS13655, RP3_RS00645, RP3_RS15855, RP3_RS09170, RP3_RS13630, RP3_RS12695, RP3_RS15460, RP3_RS15430, RP3_RS13670, RP3_RS13660, RP3_RS13635, RP3_RS20730, RP3_RS20735, RP3_RS13805, RP3_RS13810, RP3_RS16840, RP3_RS11100, RP3_RS13595, RP3_RS12540, RP3_RS07385, RP3_RS19060, RP3_RS00465, RP3_RS01055